# Biosynthesis of secondary metabolites - Candidatus Nitrosocosmicus oleophilus (part 1 of 2)
KEGG pathway taa01110
Organism: Candidatus Nitrosocosmicus oleophilus (Prokaryotes > Archaea > Nitrososphaerota > Nitrosocosmicus)
The steps and any description are KEGG's general ones. This genome's genes are matched to them by orthology.
Class: Pathway map

[Valine/isoleucine biosynthesis, pyruvate => valine / 2-oxobutanoate => isoleucine (module M00019, complete in this genome)]
1) Pyruvate <=> (S)-2-Acetolactate. (S)-2-Acetolactate + CO2 <=> 2 Pyruvate (R00226, EC 2.2.1.6). Catalysed by acetolactate synthase I/II/III large subunit: ilvB (NMY3_02386), alsS (NMY3_03009); acetolactate synthase I/III small subunit: ilvH (NMY3_02385).
2) (S)-2-Acetolactate <=> 3-Hydroxy-3-methyl-2-oxobutanoic acid (R05071, EC 1.1.1.86). Catalysed by ketol-acid reductoisomerase: ilvC (NMY3_02532).
3) 3-Hydroxy-3-methyl-2-oxobutanoic acid <=> (R)-2,3-Dihydroxy-3-methylbutanoate. (R)-2,3-Dihydroxy-3-methylbutanoate + NADP+ <=> 3-Hydroxy-3-methyl-2-oxobutanoic acid + NADPH + H+ (R04440, EC 1.1.1.86). Catalysed by ketol-acid reductoisomerase: ilvC.
* Alternative to steps 2-3: (S)-2-Acetolactate => (R)-2,3-Dihydroxy-3-methylbutanoate. (R)-2,3-Dihydroxy-3-methylbutanoate + NADP+ <=> (S)-2-Acetolactate + NADPH + H+ (R04439, EC 1.1.1.86). Catalysed by ketol-acid reductoisomerase: ilvC.
4) (R)-2,3-Dihydroxy-3-methylbutanoate <=> 3-Methyl-2-oxobutanoic acid. (R)-2,3-Dihydroxy-3-methylbutanoate <=> 3-Methyl-2-oxobutanoic acid + H2O (R04441, EC 4.2.1.9). Catalysed by dihydroxy-acid dehydratase: ilvD (NMY3_02285).
5) 3-Methyl-2-oxobutanoic acid <=> L-Valine. L-Valine + 2-Oxoglutarate <=> 3-Methyl-2-oxobutanoic acid + L-Glutamate (R01214, EC 2.6.1.42). Catalysed by branched-chain amino acid aminotransferase: ilvE_1 (NMY3_00952), ilvE_2 (NMY3_03365).
6) New starting compound: 2-Oxobutanoate <=> (S)-2-Aceto-2-hydroxybutanoate. Pyruvate + 2-Oxobutanoate <=> (S)-2-Aceto-2-hydroxybutanoate + CO2 (R08648, EC 2.2.1.6). Catalysed by acetolactate synthase I/II/III large subunit: ilvB, alsS; acetolactate synthase I/III small subunit: ilvH.
7) (S)-2-Aceto-2-hydroxybutanoate <=> (R)-3-Hydroxy-3-methyl-2-oxopentanoate (R05069, EC 1.1.1.86). Catalysed by ketol-acid reductoisomerase: ilvC.
8) (R)-3-Hydroxy-3-methyl-2-oxopentanoate <=> (R)-2,3-Dihydroxy-3-methylpentanoate. (R)-2,3-Dihydroxy-3-methylpentanoate + NADP+ <=> (R)-3-Hydroxy-3-methyl-2-oxopentanoate + NADPH + H+ (R05068, EC 1.1.1.86). Catalysed by ketol-acid reductoisomerase: ilvC.
9) (R)-2,3-Dihydroxy-3-methylpentanoate <=> (S)-3-Methyl-2-oxopentanoic acid. (R)-2,3-Dihydroxy-3-methylpentanoate <=> (S)-3-Methyl-2-oxopentanoic acid + H2O (R05070, EC 4.2.1.9). Catalysed by dihydroxy-acid dehydratase: ilvD.
10) (S)-3-Methyl-2-oxopentanoic acid <=> L-Isoleucine. L-Isoleucine + 2-Oxoglutarate <=> (S)-3-Methyl-2-oxopentanoic acid + L-Glutamate (R02199, EC 2.6.1.42). Catalysed by branched-chain amino acid aminotransferase: ilvE_1, ilvE_2.

[C5 isoprenoid biosynthesis, mevalonate pathway, archaea (module M00849, complete in this genome)]
1) Acetyl-CoA <=> Acetoacetyl-CoA. 2 Acetyl-CoA <=> CoA + Acetoacetyl-CoA (R00238, EC 2.3.1.9). Catalysed by acetyl-CoA C-acetyltransferase: pcaF (NMY3_00881), phbA (NMY3_02311).
2) Acetoacetyl-CoA + Acetyl-CoA <=> (S)-3-Hydroxy-3-methylglutaryl-CoA. (S)-3-Hydroxy-3-methylglutaryl-CoA + CoA <=> Acetyl-CoA + H2O + Acetoacetyl-CoA (R01978, EC 2.3.3.10). Catalysed by hydroxymethylglutaryl-CoA synthase: pksG (NMY3_02631).
3) (S)-3-Hydroxy-3-methylglutaryl-CoA <=> (R)-Mevalonate. (R)-Mevalonate + CoA + 2 NAD+ <=> (S)-3-Hydroxy-3-methylglutaryl-CoA + 2 NADH + 2 H+ (R02081, EC 1.1.1.88). Catalysed by hydroxymethylglutaryl-CoA reductase: mvaA (NMY3_00751).
4) (R)-Mevalonate <=> (R)-5-Phosphomevalonate. ATP + (R)-Mevalonate <=> ADP + (R)-5-Phosphomevalonate (R02245, EC 2.7.1.36). Catalysed by mevalonate kinase: NMY3_02131.
5) (R)-5-Phosphomevalonate <=> trans-Anhydromevalonate 5-phosphate. (R)-5-Phosphomevalonate <=> trans-Anhydromevalonate 5-phosphate + H2O (R12894, EC 4.2.1.182). Catalysed by phosphomecalonate degydratase small subunit: NMY3_03542; phosphomecalonate degydratase large subunit: NMY3_03541.
6) trans-Anhydromevalonate 5-phosphate <=> Isopentenyl phosphate. trans-Anhydromevalonate 5-phosphate <=> Isopentenyl phosphate + CO2 (R12895, EC 4.1.1.126). Catalysed by flavin prenyltransferase: pad1 (NMY3_03325); anhydromevalonate phosphate decarboxylase: bsdC (NMY3_03586).
7) From the product of step 3: (R)-Mevalonate <=> (R)-Mevalonate 3-phosphate. Reaction R10779. No gene is listed for this step.
8) (R)-Mevalonate 3-phosphate <=> (R)-Mevalonate 3,5-bisphosphate. Reaction R10780. No gene is listed for this step.
9) (R)-Mevalonate 3,5-bisphosphate <=> Isopentenyl phosphate. Reaction R10781. No gene is listed for this step.
10) Isopentenyl phosphate <=> Isopentenyl diphosphate. ATP + Isopentenyl phosphate <=> ADP + Isopentenyl diphosphate (R10093, EC 2.7.4.26). Catalysed by isopentenyl phosphate kinase: NMY3_02132.
11) Isopentenyl diphosphate <=> Dimethylallyl diphosphate (R01123, EC 5.3.3.2). Catalysed by isopentenyl-diphosphate Delta-isomerase: fni (NMY3_02133).

[Siroheme biosynthesis, glutamyl-tRNA => siroheme (module M00846, complete in this genome)]
1) L-Glutamyl-tRNA(Glu) <=> (S)-4-Amino-5-oxopentanoate. L-Glutamyl-tRNA(Glu) + NADPH + H+ <=> (S)-4-Amino-5-oxopentanoate + tRNA(Glu) + NADP+ (R04109, EC 1.2.1.70). Catalysed by glutamyl-tRNA reductase: hemA (NMY3_01277).
2) (S)-4-Amino-5-oxopentanoate <=> 5-Aminolevulinate. 5-Aminolevulinate <=> (S)-4-Amino-5-oxopentanoate (R02272, EC 5.4.3.8). Catalysed by glutamate-1-semialdehyde 2,1-aminomutase: hemL_1 (NMY3_01271), hemL_2 (NMY3_02268).
3) 5-Aminolevulinate <=> Porphobilinogen. 2 5-Aminolevulinate <=> Porphobilinogen + 2 H2O (R00036, EC 4.2.1.24). Catalysed by porphobilinogen synthase: hemB_1 (NMY3_01276), hemB_2 (NMY3_02204).
4) Porphobilinogen <=> Hydroxymethylbilane. 4 Porphobilinogen + H2O <=> Hydroxymethylbilane + 4 Ammonia (R00084, EC 2.5.1.61). Catalysed by hydroxymethylbilane synthase: hemC (NMY3_01270).
5) Hydroxymethylbilane <=> Uroporphyrinogen III. Hydroxymethylbilane <=> Uroporphyrinogen III + H2O (R03165, EC 4.2.1.75). Catalysed by uroporphyrinogen-III synthase: NMY3_01268.
6) Uroporphyrinogen III <=> Precorrin 2. 2 S-Adenosyl-L-methionine + Uroporphyrinogen III <=> 2 S-Adenosyl-L-homocysteine + Precorrin 2 (R03194, EC 2.1.1.107). Catalysed by uroporphyrin-III C-methyltransferase: sumT (NMY3_01269).
7) Precorrin 2 <=> Sirohydrochlorin. Precorrin 2 + NAD+ <=> Sirohydrochlorin + NADH + H+ (R03947, EC 1.3.1.76). Catalysed by precorrin-2 dehydrogenase: sirC (NMY3_01278).
8) Sirohydrochlorin <=> Siroheme. Siroheme + 2 H+ <=> Fe2+ + Sirohydrochlorin (R02864, EC 4.99.1.4). Catalysed by sirohydrochlorin ferrochelatase: cbiX (NMY3_01893).

[Threonine biosynthesis, aspartate => homoserine => threonine (module M00018, complete in this genome)]
1) L-Aspartate <=> 4-Phospho-L-aspartate. ATP + L-Aspartate <=> ADP + 4-Phospho-L-aspartate (R00480, EC 2.7.2.4). Catalysed by aspartate kinase: NMY3_03366, thrA (NMY3_03532).
2) 4-Phospho-L-aspartate <=> L-Aspartate 4-semialdehyde. L-Aspartate 4-semialdehyde + Orthophosphate + NADP+ <=> 4-Phospho-L-aspartate + NADPH + H+ (R02291, EC 1.2.1.11). Catalysed by aspartate-semialdehyde dehydrogenase: asd2 (NMY3_03723).
3) L-Aspartate 4-semialdehyde <=> L-Homoserine. L-Homoserine + NAD+ <=> L-Aspartate 4-semialdehyde + NADH + H+ (R01773, EC 1.1.1.3). Catalysed by homoserine dehydrogenase: hom (NMY3_02361). Alternatively: L-Homoserine + NADP+ <=> L-Aspartate 4-semialdehyde + NADPH + H+ (R01775, EC 1.1.1.3). Catalysed by homoserine dehydrogenase: hom.
4) L-Homoserine <=> O-Phospho-L-homoserine. ATP + L-Homoserine <=> ADP + O-Phospho-L-homoserine (R01771, EC 2.7.1.39). Catalysed by homoserine kinase: thrB (NMY3_00897).
5) O-Phospho-L-homoserine <=> L-Threonine. O-Phospho-L-homoserine + H2O <=> L-Threonine + Orthophosphate (R01466, EC 4.2.3.1). Catalysed by threonine synthase: thrC_1 (NMY3_00486), thrC_2 (NMY3_02322).

[Leucine biosynthesis, 2-oxoisovalerate => 2-oxoisocaproate (module M00432, complete in this genome)]
1) 3-Methyl-2-oxobutanoic acid + Acetyl-CoA <=> alpha-Isopropylmalate. alpha-Isopropylmalate + CoA <=> Acetyl-CoA + 3-Methyl-2-oxobutanoic acid + H2O (R01213, EC 2.3.3.13). Catalysed by 2-isopropylmalate synthase: leuA_2 (NMY3_02384).
2) alpha-Isopropylmalate <=> (2R,3S)-3-Isopropylmalate. alpha-Isopropylmalate <=> 2-Isopropylmaleate + H2O (R03968, EC 4.2.1.33). Catalysed by 3-isopropylmalate/(R)-2-methylmalate dehydratase large subunit: leuC (NMY3_00826), dmdA (NMY3_01433); 3-isopropylmalate/(R)-2-methylmalate dehydratase small subunit: leuD (NMY3_00827), dmdB (NMY3_01434). Then: (2R,3S)-3-Isopropylmalate <=> 2-Isopropylmaleate + H2O (R04001, EC 4.2.1.33). Catalysed by 3-isopropylmalate/(R)-2-methylmalate dehydratase large subunit: leuC, dmdA; 3-isopropylmalate/(R)-2-methylmalate dehydratase small subunit: leuD, dmdB.
3) (2R,3S)-3-Isopropylmalate => 4-Methyl-2-oxopentanoate. (2R,3S)-3-Isopropylmalate + NAD+ <=> (2S)-2-Isopropyl-3-oxosuccinate + NADH + H+ (R04426, EC 1.1.1.85). Catalysed by 3-isopropylmalate dehydrogenase: hicd_2 (NMY3_02383). Then: 4-Methyl-2-oxopentanoate + CO2 <=> (2S)-2-Isopropyl-3-oxosuccinate (R01652). Non-enzymatic.

[C10-C20 isoprenoid biosynthesis, bacteria (module M00364, complete in this genome)]
1) Dimethylallyl diphosphate + Isopentenyl diphosphate <=> Geranyl diphosphate. Dimethylallyl diphosphate + Isopentenyl diphosphate <=> Diphosphate + Geranyl diphosphate (R01658, EC 2.5.1.1). Catalysed by geranylgeranyl diphosphate synthase, type I: NMY3_02134.
2) Geranyl diphosphate + Isopentenyl diphosphate <=> trans,trans-Farnesyl diphosphate. Geranyl diphosphate + Isopentenyl diphosphate <=> Diphosphate + trans,trans-Farnesyl diphosphate (R02003, EC 2.5.1.10). Catalysed by geranylgeranyl diphosphate synthase, type I: NMY3_02134.
3) trans,trans-Farnesyl diphosphate + Isopentenyl diphosphate <=> Geranylgeranyl diphosphate. trans,trans-Farnesyl diphosphate + Isopentenyl diphosphate <=> Diphosphate + Geranylgeranyl diphosphate (R02061, EC 2.5.1.29). Catalysed by geranylgeranyl diphosphate synthase, type I: NMY3_02134.

[Histidine biosynthesis, PRPP => histidine (module M00026, partly present)]
1) 5-Phospho-alpha-D-ribose 1-diphosphate <=> 1-(5-Phospho-D-ribosyl)-ATP. 1-(5-Phospho-D-ribosyl)-ATP + Diphosphate <=> ATP + 5-Phospho-alpha-D-ribose 1-diphosphate (R01071, EC 2.4.2.17). Catalysed by ATP phosphoribosyltransferase: hisG (NMY3_00750).
2) 1-(5-Phospho-D-ribosyl)-ATP <=> Phosphoribosyl-AMP. Reaction R04035. No gene is listed for this step.
3) Phosphoribosyl-AMP <=> 5-(5-Phospho-D-ribosylaminoformimino)-1-(5-phosphoribosyl)-imidazole-4-carboxamide. Reaction R04037. No gene is listed for this step.
4) 5-(5-Phospho-D-ribosylaminoformimino)-1-(5-phosphoribosyl)-imidazole-4-carboxamide <=> N-(5'-Phospho-D-1'-ribulosylformimino)-5-amino-1-(5''-phospho-D-ribosyl)-4-imidazolecarboxamide (R04640, EC 5.3.1.16). Catalysed by phosphoribosylformimino-5-aminoimidazole carboxamide ribotide isomerase: hisA (NMY3_00787).
5) N-(5'-Phospho-D-1'-ribulosylformimino)-5-amino-1-(5''-phospho-D-ribosyl)-4-imidazolecarboxamide <=> D-erythro-1-(Imidazol-4-yl)glycerol 3-phosphate. N-(5'-Phospho-D-1'-ribulosylformimino)-5-amino-1-(5''-phospho-D-ribosyl)-4-imidazolecarboxamide + L-Glutamine <=> D-erythro-1-(Imidazol-4-yl)glycerol 3-phosphate + 1-(5'-Phosphoribosyl)-5-amino-4-imidazolecarboxamide + L-Glutamate (R04558, EC 4.3.2.10). Catalysed by imidazole glycerol-phosphate synthase subunit HisF: hisF (NMY3_00786); imidazole glycerol-phosphate synthase subunit HisH: hisH1 (NMY3_00788).
6) D-erythro-1-(Imidazol-4-yl)glycerol 3-phosphate <=> 3-(Imidazol-4-yl)-2-oxopropyl phosphate. D-erythro-1-(Imidazol-4-yl)glycerol 3-phosphate <=> 3-(Imidazol-4-yl)-2-oxopropyl phosphate + H2O (R03457, EC 4.2.1.19). Catalysed by imidazoleglycerol-phosphate dehydratase: hisB (NMY3_00789).
7) 3-(Imidazol-4-yl)-2-oxopropyl phosphate <=> L-Histidinol phosphate. L-Histidinol phosphate + 2-Oxoglutarate <=> 3-(Imidazol-4-yl)-2-oxopropyl phosphate + L-Glutamate (R03243, EC 2.6.1.9). Catalysed by histidinol-phosphate aminotransferase: hisC2 (NMY3_00748).
8) L-Histidinol phosphate <=> L-Histidinol. Reaction R03013. No gene is listed for this step.
9) L-Histidinol <=> L-Histidinal. L-Histidinol + NAD+ <=> L-Histidinal + NADH + H+ (R03012, EC 1.1.1.23). Catalysed by histidinol dehydrogenase: hisD (NMY3_00749).
10) L-Histidinal <=> L-Histidine. L-Histidinal + H2O + NAD+ <=> L-Histidine + NADH + H+ (R01163, EC 1.1.1.23). Catalysed by histidinol dehydrogenase: hisD.

[Shikimate pathway, phosphoenolpyruvate + erythrose-4P => chorismate (module M00022, partly present)]
1) Phosphoenolpyruvate + D-Erythrose 4-phosphate <=> 2-Dehydro-3-deoxy-D-arabino-heptonate 7-phosphate. Reaction R01826. No gene is listed for this step.
2) 2-Dehydro-3-deoxy-D-arabino-heptonate 7-phosphate <=> 3-Dehydroquinate. Reaction R03083. No gene is listed for this step.
3) 3-Dehydroquinate <=> 3-Dehydroshikimate. 3-Dehydroquinate <=> 3-Dehydroshikimate + H2O (R03084, EC 4.2.1.10). Catalysed by 3-dehydroquinate dehydratase I: aroD (NMY3_02540).
4) 3-Dehydroshikimate <=> Shikimate. Shikimate + NADP+ <=> 3-Dehydroshikimate + NADPH + H+ (R02413, EC 1.1.1.25). Catalysed by shikimate dehydrogenase: aroE (NMY3_02539).
5) Shikimate <=> Shikimate 3-phosphate. ATP + Shikimate <=> ADP + Shikimate 3-phosphate (R02412, EC 2.7.1.71). Catalysed by shikimate kinase: NMY3_02538.
6) Shikimate 3-phosphate <=> 5-O-(1-Carboxyvinyl)-3-phosphoshikimate. Phosphoenolpyruvate + Shikimate 3-phosphate <=> Orthophosphate + 5-O-(1-Carboxyvinyl)-3-phosphoshikimate (R03460, EC 2.5.1.19). Catalysed by 3-phosphoshikimate 1-carboxyvinyltransferase: aroA (NMY3_02536).
7) 5-O-(1-Carboxyvinyl)-3-phosphoshikimate <=> Chorismate. 5-O-(1-Carboxyvinyl)-3-phosphoshikimate <=> Chorismate + Orthophosphate (R01714, EC 4.2.3.5). Catalysed by chorismate synthase: aroC (NMY3_02535).

[Tryptophan biosynthesis, chorismate => tryptophan (module M00023, partly present)]
1) Chorismate <=> Anthranilate. Chorismate + Ammonia <=> Anthranilate + Pyruvate + H2O (R00985, EC 4.1.3.27). Catalysed by anthranilate synthase component I: pabB (NMY3_02323); anthranilate synthase component II: pabA (NMY3_03323). Alternatively: Chorismate + L-Glutamine <=> Anthranilate + Pyruvate + L-Glutamate (R00986, EC 4.1.3.27). Catalysed by anthranilate synthase component I: pabB; anthranilate synthase component II: pabA.
2) Anthranilate <=> N-(5-Phospho-D-ribosyl)anthranilate. N-(5-Phospho-D-ribosyl)anthranilate + Diphosphate <=> Anthranilate + 5-Phospho-alpha-D-ribose 1-diphosphate (R01073, EC 2.4.2.18). Catalysed by anthranilate phosphoribosyltransferase: trpD (NMY3_03322).
3) N-(5-Phospho-D-ribosyl)anthranilate <=> 1-(2-Carboxyphenylamino)-1-deoxy-D-ribulose 5-phosphate. Reaction R03509. No gene is listed for this step.
4) 1-(2-Carboxyphenylamino)-1-deoxy-D-ribulose 5-phosphate <=> Indoleglycerol phosphate. 1-(2-Carboxyphenylamino)-1-deoxy-D-ribulose 5-phosphate <=> Indoleglycerol phosphate + CO2 + H2O (R03508, EC 4.1.1.48). Catalysed by indole-3-glycerol phosphate synthase: trpC (NMY3_02469).
5) Indoleglycerol phosphate <=> L-Tryptophan. L-Serine + Indoleglycerol phosphate <=> L-Tryptophan + D-Glyceraldehyde 3-phosphate + H2O (R02722, EC 4.2.1.20). Catalysed by tryptophan synthase alpha chain: trpA (NMY3_02467); tryptophan synthase beta chain: trpB (NMY3_02468).

[Ornithine-ammonia cycle (module M00978, partly present)]
1) Ammonia <=> L-Glutamine. ATP + L-Glutamate + Ammonia <=> ADP + Orthophosphate + L-Glutamine (R00253, EC 6.3.1.2). Catalysed by glutamine synthetase: glnA_1 (NMY3_00571), glnA_2 (NMY3_01380), glnA_3 (NMY3_03183).
2) L-Glutamine <=> Carbamoyl phosphate. 2 ATP + L-Glutamine + HCO3- + H2O <=> 2 ADP + Orthophosphate + L-Glutamate + Carbamoyl phosphate (R00575, EC 6.3.5.5). Catalysed by carbamoyl-phosphate synthase large subunit: NMY3_02478, NMY3_02481, carB (NMY3_02926); carbamoyl-phosphate synthase small subunit: carA (NMY3_02927).
3) Carbamoyl phosphate <=> L-Citrulline. Carbamoyl phosphate + L-Ornithine <=> Orthophosphate + L-Citrulline (R01398, EC 2.1.3.3). Catalysed by ornithine carbamoyltransferase: argF (NMY3_03311).
4) L-Citrulline <=> N-(L-Arginino)succinate. ATP + L-Citrulline + L-Aspartate <=> AMP + Diphosphate + N-(L-Arginino)succinate (R01954, EC 6.3.4.5). Catalysed by argininosuccinate synthase: argG (NMY3_02220).
5) N-(L-Arginino)succinate <=> L-Arginine. N-(L-Arginino)succinate <=> Fumarate + L-Arginine (R01086, EC 4.3.2.1). Catalysed by argininosuccinate lyase: argH1 (NMY3_00949).
6) L-Arginine <=> CO2 + Ammonia. Reaction R13308. No gene is listed for this step.

[Glyoxylate cycle (module M00012, partly present)]
1) Acetyl-CoA + Oxaloacetate <=> Citrate. Citrate + CoA <=> Acetyl-CoA + H2O + Oxaloacetate (R00351, EC 2.3.3.1, 2.3.3.5). Catalysed by citrate synthase: citZ (NMY3_02546).
2) Citrate <=> cis-Aconitate. Citrate <=> cis-Aconitate + H2O (R01325, EC 4.2.1.3). Catalysed by aconitate hydratase: citB (NMY3_03228).
3) cis-Aconitate <=> Isocitrate. Isocitrate <=> cis-Aconitate + H2O (R01900, EC 4.2.1.3). Catalysed by aconitate hydratase: citB.
4) Isocitrate <=> Glyoxylate. Reaction R00479. No gene is listed for this step.
5) Acetyl-CoA + Glyoxylate => (S)-Malate. Reaction R00472 or R00473 then R10612. No gene is listed for this step.
6) (S)-Malate <=> Oxaloacetate. (S)-Malate + NAD+ <=> Oxaloacetate + NADH + H+ (R00342, EC 1.1.1.37). Catalysed by malate dehydrogenase: mdh (NMY3_01945).

[Heme biosynthesis, archaea, siroheme => heme (module M00847, partly present)]
1) Siroheme <=> 12,18-Didecarboxysiroheme. Siroheme <=> 12,18-Didecarboxysiroheme + 2 CO2 (R12000, EC 4.1.1.111). Catalysed by siroheme decarboxylase: NMY3_00561.
2) 12,18-Didecarboxysiroheme <=> Fe-coproporphyrin III (R12001). Catalysed by Fe-coproporphyrin III synthase: NMY3_00991.
3) Fe-coproporphyrin III <=> Heme. Reaction R12002 or R11522. No gene is listed for this step.

[Further reactions]
* L-Glutamate <=> L-Glutamyl-tRNA(Glu). tRNA(Glu) + L-Glutamate + ATP <=> L-Glutamyl-tRNA(Glu) + Diphosphate + AMP (R05578, EC 6.1.1.17). Catalysed by glutamyl-tRNA synthetase: glnS (NMY3_02135).
* 2-Phosphoglycolate <=> Glycolate. 2-Phosphoglycolate + H2O <=> Glycolate + Orthophosphate (R01334, EC 3.1.3.18). Catalysed by phosphoglycolate phosphatase: ybiV (NMY3_02342).
* Glycolate + Oxygen <=> Glyoxylate + Hydrogen peroxide (R00475, EC 1.1.3.15). Catalysed by glycolate dehydrogenase FAD-linked subunit: NMY3_00470.
* Glyoxylate + L-Glutamate <=> 2-Oxoglutarate + Glycine. Glycine + 2-Oxoglutarate <=> Glyoxylate + L-Glutamate (R00372, EC 2.6.1.-). Catalysed by glyoxylate aminotransferase: alaA (NMY3_01252).
* Glycine <=> L-Serine. 5,10-Methylenetetrahydrofolate + Glycine + H2O <=> Tetrahydrofolate + L-Serine (R00945, EC 2.1.2.1). Catalysed by glycine hydroxymethyltransferase: glyA (NMY3_00797).
* Hydroxypyruvate <=> D-Glycerate. D-Glycerate + NAD+ <=> Hydroxypyruvate + NADH + H+ (R01388, EC 1.1.1.26). Catalysed by glyoxylate reductase: ghrB (NMY3_02200).
* Glycine <=> Ammonia. Glycine + Tetrahydrofolate + NAD+ <=> 5,10-Methylenetetrahydrofolate + Ammonia + CO2 + NADH + H+ (R01221, EC 1.4.1.27). Catalysed by glycine cleavage system H protein: gcvH (NMY3_03259).
* D-Ribulose 5-phosphate <=> L-3,4-Dihydroxybutan-2-one 4-phosphate. D-Ribulose 5-phosphate <=> L-3,4-Dihydroxybutan-2-one 4-phosphate + Formate (R07281, EC 4.1.99.12). Catalysed by 3,4-dihydroxy 2-butanone 4-phosphate synthase: ribBA (NMY3_03739).
* 5-Amino-6-(1-D-ribitylamino)uracil + L-3,4-Dihydroxybutan-2-one 4-phosphate <=> 6,7-Dimethyl-8-(D-ribityl)lumazine. 5-Amino-6-(1-D-ribitylamino)uracil + L-3,4-Dihydroxybutan-2-one 4-phosphate <=> 6,7-Dimethyl-8-(D-ribityl)lumazine + 2 H2O + Orthophosphate (R04457, EC 2.5.1.78). Catalysed by 6,7-dimethyl-8-ribityllumazine synthase: ribH (NMY3_03740).
* 6,7-Dimethyl-8-(D-ribityl)lumazine <=> Riboflavin. 2 6,7-Dimethyl-8-(D-ribityl)lumazine <=> Riboflavin + 5-Amino-6-(1-D-ribitylamino)uracil (R00066, EC 2.5.1.9). Catalysed by riboflavin synthase: ribE (NMY3_03738).
* FMN <=> FAD. ATP + FMN <=> Diphosphate + FAD (R00161, EC 2.7.7.2). Catalysed by FAD synthetase: tagD_1 (NMY3_02208).
* 1,4-Dihydroxy-2-naphthoate + all-trans-Polyprenyl diphosphate <=> Demethylmenaquinol. all-trans-Polyprenyl diphosphate + 1,4-Dihydroxy-2-naphthoate <=> Demethylmenaquinol + Diphosphate + CO2 (R10757, EC 2.5.1.74). Catalysed by 1,4-dihydroxy-2-naphthoate polyprenyltransferase: menA (NMY3_02391).
* Demethylmenaquinol <=> Menaquinol. Demethylmenaquinol + S-Adenosyl-L-methionine <=> Menaquinol + S-Adenosyl-L-homocysteine (R09736, EC 2.1.1.163). Catalysed by demethylmenaquinone methyltransferase / 2-methoxy-6-polyprenyl-1,4-benzoquinol methylase: ubiE_2 (NMY3_02642), ubiE_3 (NMY3_03123).
* 4-Hydroxy-3-polyprenylbenzoate <=> 2-Polyprenylphenol. 2-Polyprenylphenol + CO2 <=> 4-Hydroxy-3-polyprenylbenzoate (R04985, EC 4.1.1.98). Catalysed by 4-hydroxy-3-polyprenylbenzoate decarboxylase: ubiD (NMY3_02276); flavin prenyltransferase: pad1.
* 2-Methoxy-6-all-trans-polyprenyl-1,4-benzoquinol <=> 5-Methoxy-2-methyl-3-(all-trans-polyprenyl)benzene-1,4-diol. S-Adenosyl-L-methionine + 2-Methoxy-6-all-trans-polyprenyl-1,4-benzoquinol <=> S-Adenosyl-L-homocysteine + 5-Methoxy-2-methyl-3-(all-trans-polyprenyl)benzene-1,4-diol (R09737, EC 2.1.1.201). Catalysed by demethylmenaquinone methyltransferase / 2-methoxy-6-polyprenyl-1,4-benzoquinol methylase: ubiE_2, ubiE_3.
* D-Fructose 6-phosphate <=> D-Mannose 6-phosphate. D-Mannose 6-phosphate <=> D-Fructose 6-phosphate (R00772, EC 5.3.1.8). Catalysed by mannose-6-phosphate isomerase: algA (NMY3_02944).
* D-Mannose 6-phosphate <=> D-Mannose 1-phosphate (R01818, EC 5.4.2.8). Catalysed by phosphomannomutase: algC (NMY3_00476); phosphomannomutase / phosphoglucomutase: glmM (NMY3_00934).
* D-Mannose 1-phosphate <=> GDP-mannose. GTP + D-Mannose 1-phosphate <=> Diphosphate + GDP-mannose (R00885, EC 2.7.7.13). Catalysed by mannose-1-phosphate guanylyltransferase: gtaB (NMY3_01841), hddC_1 (NMY3_02313), hddC_2 (NMY3_02517).
* Indoleglycerol phosphate <=> Indole. Indoleglycerol phosphate <=> Indole + D-Glyceraldehyde 3-phosphate (R02340, EC 4.2.1.20). Catalysed by tryptophan synthase alpha chain: trpA; tryptophan synthase beta chain: trpB.
* L-Methionine <=> S-Adenosyl-L-methionine. Orthophosphate + Diphosphate + S-Adenosyl-L-methionine <=> ATP + L-Methionine + H2O (R00177, EC 2.5.1.6). Catalysed by S-adenosylmethionine synthetase: metK (NMY3_01890).
* meso-2,6-Diaminoheptanedioate <=> L-Lysine. meso-2,6-Diaminoheptanedioate <=> L-Lysine + CO2 (R00451, EC 4.1.1.20). Catalysed by diaminopimelate decarboxylase: lysA (NMY3_00784).
* 3-Methyl-2-oxobutanoic acid <=> 2-Dehydropantoate. 5,10-Methylenetetrahydrofolate + 3-Methyl-2-oxobutanoic acid + H2O <=> Tetrahydrofolate + 2-Dehydropantoate (R01226, EC 2.1.2.11). Catalysed by 3-methyl-2-oxobutanoate hydroxymethyltransferase: panB (NMY3_01866).
* Prephenate <=> Phenylpyruvate. Prephenate <=> Phenylpyruvate + H2O + CO2 (R01373, EC 4.2.1.51). Catalysed by prephenate dehydratase: pheA (NMY3_00912).
* Phenylpyruvate <=> L-Phenylalanine. L-Phenylalanine + 2-Oxoglutarate <=> Phenylpyruvate + L-Glutamate (R00694, EC 2.6.1.1, 2.6.1.9). Catalysed by aspartate aminotransferase: aspC (NMY3_02534); histidinol-phosphate aminotransferase: hisC2.
* L-Arogenate <=> L-Phenylalanine. L-Arogenate <=> L-Phenylalanine + H2O + CO2 (R00691, EC 4.2.1.51). Catalysed by prephenate dehydratase: pheA.
